Erysipelothrix_rhusiopathiae_SY1027_SEED_model (LuisSoares/MMinte), a genome-scale metabolic model of Erysipelothrix rhusiopathiae SY1027: subsystems with one or two reactions
The model file names no subsystems; reactions are grouped by the subsystem or pathway that their identifiers have in BiGG, VMH, KEGG or MetaCyc, so a group may be only a fragment of its pathway.

1. UDP apiose apigenin 7 O beta D glucoside 2 O beta D apiofuranosyltransferase, EC 2.4.2.25
   UDP-apiose + Cosmetin <-> UDP + Apiin  (cytosol_0)
   Genes: fig|1313290.3.peg.1474
Subsystem: Flavone and flavonol biosynthesis

1. ATP:D-fructose-6-phosphate 1-phosphotransferase, EC 2.7.1.11
   ATP + D-fructose-6-phosphate <-> ADP + H+ + D-fructose-1,6-bisphosphate  (cytosol_0)
   Genes: (RefSeq.1313290.3.CP005079.CDS.575143.576102.rev or fig|1313290.3.peg.589) or fig|1313290.3.peg.10
2. D fructose 1 6 bisphosphate D glyceraldehyde 3 phosphate lyase glycerone phosphate forming, EC 4.1.2.13
   D-fructose-1,6-bisphosphate <-> Glycerone-phosphate + Glyceraldehyde3-phosphate  (cytosol_0)
   Genes: fig|1313290.3.peg.1302
Subsystem: Methane metabolism

1. diphosphate phosphohydrolase, EC 3.6.1.1
   H2O + PPi -> 2 Phosphate + H+  (cytosol_0)
   Genes: fig|1313290.3.peg.45 or RefSeq.1313290.3.CP005079.CDS.43039.44691.fwd
Subsystem: (aminomethyl)phosphonate degradation

1. D-erythrose 4-phosphate:NAD+ oxidoreductase, EC 1.2.1.72
   H2O + NAD + D-Erythrose4-phosphate -> NADH + 2 H+ + 4-Phosphoerythronate  (cytosol_0)
   Genes: fig|1313290.3.peg.1198
2. Pyridoxal 5 phosphate synthase
   L-Glutamine + Glyceraldehyde3-phosphate + D-Ribulose5-phosphate -> H+ + 3 H2O + Pyridoxal phosphate + L-Glutamate + Phosphate  (cytosol_0)
   Genes: unknown gene
Subsystem: Vitamin B6 metabolism

1. D-Gluconate:NAD+ 5-oxidoreductase, EC 1.1.1.69
   NAD + GLCN <-> NADH + H+ + 5-Dehydrogluconate  (cytosol_0)
   Genes: RefSeq.1313290.3.CP005079.CDS.790747.791526.fwd
2. D-Gluconate:NADP+ 5-oxidoreductase, EC 1.1.1.69
   NADP + GLCN <-> NADPH + H+ + 5-Dehydrogluconate  (cytosol_0)
   Genes: RefSeq.1313290.3.CP005079.CDS.790747.791526.fwd
Subsystem: L-idonate degradation

1. N-Acetyl-beta-alanine amidohydrolase, EC 3.5.1.21
   H2O + N-Acetyl-beta-alanine <-> Acetate + beta-Alanine  (cytosol_0)
   Genes: fig|1313290.3.peg.817 or RefSeq.1313290.3.CP005079.CDS.769226.770380.rev
2. 3 aminopropanal NAD oxidoreductase, EC 1.2.1.-, 1.2.1.19, 1.2.1.3
   NADH + 2 H+ + beta-Alanine <-> H2O + NAD + 3-Aminopropanal  (cytosol_0)
   Genes: RefSeq.1313290.3.CP005079.CDS.1262299.1263657.rev or fig|1313290.3.peg.1334
Subsystem: beta-Alanine metabolism

1. CTP:ethanolamine-phosphate cytidylyltransferase, EC 2.7.7.14
   CTP + Ciliatine <-> PPi + H+ + CMPciliatine  (cytosol_0)
   Genes: fig|1313290.3.peg.499 or RefSeq.1313290.3.CP005079.CDS.496931.497908.rev
Subsystem: Phosphonate and phosphinate metabolism

1. Fe2 NAD oxidoreductase, EC 1.16.1.7
   NAD + H+ + 2 Fe2+ <-> NADH + 2 fe3  (cytosol_0)
   Genes: fig|1313290.3.peg.735
Subsystem: iron reduction and absorption

1. ATP:acetate phosphotransferase, EC 2.7.2.1, 2.7.2.15
   ATP + Acetate <-> ADP + Acetylphosphate  (cytosol_0)
   Genes: fig|1313290.3.peg.491
2. acetyl CoA phosphate acetyltransferase, EC 2.3.1.8
   Phosphate + Acetyl-CoA <-> CoA + Acetylphosphate  (cytosol_0)
   Genes: RefSeq.1313290.3.CP005079.CDS.1530849.1531829.rev or fig|1313290.3.peg.1595
Subsystem: Taurine and hypotaurine metabolism

1. 2-deoxy-D-gluconate 3-dehydrogenase, EC 1.1.1.125
   NAD + 2-Deoxy-D-gluconate <-> NADH + H+ + 3-Dehydro-2-deoxy-D-gluconate  (cytosol_0)
   Genes: fig|1313290.3.peg.840
Subsystem: 2-deoxy-D-glucose 6-phosphate degradation

1. N D 1 carboxyethyl beta alanine NAD oxidoreductase beta alanine forming, EC 1.5.1.26
   H2O + NAD + beta-Alanopine <-> NADH + Pyruvate + H+ + beta-Alanine  (cytosol_0)
   Genes: RefSeq.1313290.3.CP005079.CDS.557215.557667.rev or fig|1313290.3.peg.1665 or fig|1313290.3.peg.571
Subsystem: pyruvate fermentation to opines

1. Acetyl-CoA:acetyl-CoA C-acetyltransferase, EC 2.3.1.9
   2 Acetyl-CoA <-> CoA + Acetoacetyl-CoA  (cytosol_0)
   Genes: fig|1313290.3.peg.1308 or fig|1313290.3.peg.1308
2. primary_alcohol:NAD+ oxidoreductase, EC 1.1.1.1, 1.1.1.71
   NAD + 1-Alcohol <-> NADH + H+ + RCHO  (cytosol_0)
   Genes: fig|1313290.3.peg.1319 or fig|1313290.3.peg.997 or fig|1313290.3.peg.996 or fig|1313290.3.peg.995
Subsystem: Fatty Acid Degradation

1. L-Citrulline N5-carbamoyldihydrolase, EC 3.5.1.20
   H2O + 2 H+ + Citrulline <-> CO2 + NH3 + Ornithine  (cytosol_0)
   Genes: RefSeq.1313290.3.CP005079.CDS.1550414.1551361.rev or RefSeq.1313290.3.CP005079.CDS.1299131.1300135.fwd or fig|1313290.3.peg.1613
Subsystem: L-proline biosynthesis II (from arginine)

1. sucrose sucrose 1 beta D fructosyltransferase, EC 2.4.1.99
   2 Sucrose <-> D-Glucose + 1F-beta-D-Fructosylsucrose  (cytosol_0)
   Genes: RefSeq.1313290.3.CP005079.CDS.561696.562988.fwd or fig|1313290.3.peg.577 or fig|1313290.3.peg.578 or RefSeq.1313290.3.CP005079.CDS.561481.561699.fwd
Subsystem: fructan biosynthesis

1. ATP 3 dephospho CoA 5 triphosphoribosyltransferase, EC 2.4.2.52, 2.7.8.25
   ATP + Dephospho-CoA <-> Adenine + 2'-(5''-triphosphoribosyl)-3'-dephospho-CoA  (cytosol_0)
   Genes: fig|1313290.3.peg.180 or RefSeq.1313290.3.CP005079.CDS.1210051.1210671.rev or fig|1313290.3.peg.1276 or fig|1313290.3.peg.1413
Subsystem: citrate lyase activation

1. FMNH2:NAD+ oxidoreductase, EC 1.5.1.-, 1.5.1.29, 1.5.1.39
   NADH + FMN + 2 H+ -> NAD + FMNH2  (cytosol_0)
   Genes: fig|1313290.3.peg.1179 or fig|1313290.3.peg.1178
Subsystem: Butirosin and neomycin biosynthesis

1. (S)-malate:NAD+ oxidoreductase, EC 1.1.1.299, 1.1.1.37
   NAD + L-Malate <-> NADH + Oxaloacetate + H+  (cytosol_0)
   Genes: (RefSeq.1313290.3.CP005079.CDS.276705.276806.fwd or RefSeq.1313290.3.CP005079.CDS.276811.277887.fwd) or (RefSeq.1313290.3.CP005079.CDS.276705.276806.fwd or RefSeq.1313290.3.CP005079.CDS.276811.277887.fwd)
2. S malate hydro lyase fumarate forming, EC 4.2.1.2
   L-Malate <-> H2O + Fumarate  (cytosol_0)
   Genes: fig|1313290.3.peg.285 or RefSeq.1313290.3.CP005079.CDS.277887.279254.fwd
Subsystem: Citrate cycle (TCA cycle)

1. rxn03762, EC 2.5.1.66
   L-Arginine + Glyceraldehyde3-phosphate <-> Phosphate + H+ + L-N2-(2-Carboxyethyl)arginine  (cytosol_0)
   Genes: RefSeq.1313290.3.CP005079.CDS.1223648.1224916.rev or fig|1313290.3.peg.1296
Subsystem: Clavulanic acid biosynthesis

1. ATP:riboflavin 5'-phosphotransferase, EC 2.7.1.26
   ATP + Riboflavin <-> ADP + FMN + H+  (cytosol_0)
   Genes: fig|1313290.3.peg.461 and fig|1313290.3.peg.461
2. ATP:FMN adenylyltransferase, EC 2.7.7.2
   ATP + FMN -> PPi + FAD  (cytosol_0)
   Genes: fig|1313290.3.peg.461 and fig|1313290.3.peg.461
Subsystem: Riboflavin metabolism

1. Sedoheptulose 1,7-bisphosphate D-glyceraldehyde-3-phosphate-lyase, EC 4.1.2.-, 4.1.2.13
   Sedoheptulose 1,7-bisphosphate <-> Glycerone-phosphate + D-Erythrose4-phosphate  (cytosol_0)
   Genes: fig|1313290.3.peg.1302
2. D Fructose 6 phosphate D glyceraldehyde 3 phosphate glycolaldehyde transferase, EC 2.2.1.1
   D-fructose-6-phosphate + Glyceraldehyde3-phosphate <-> D-Xylulose5-phosphate + D-Erythrose4-phosphate  (cytosol_0)
   Genes: fig|1313290.3.peg.1245 or RefSeq.1313290.3.CP005079.CDS.1181766.1183745.rev
Subsystem: Carbon fixation in photosynthetic organisms

1. acetyl CoA acetoacetyl CoA C acetyltransferase thioester hydrolysing carboxymethyl forming, EC 2.3.3.10, 4.1.3.5
   H2O + Acetyl-CoA + Acetoacetyl-CoA -> CoA + H+ + HMG-CoA  (cytosol_0)
   Genes: RefSeq.1313290.3.CP005079.CDS.1238524.1239669.fwd or fig|1313290.3.peg.1309
Subsystem: Synthesis and degradation of ketone bodies

1. rxn07261, EC 2.7.8.1
   CMP + 2 H+ + Plasmenylethanolamine <-> CDPethanolamine + 1-Alkenyl-2-acylglycerol  (cytosol_0)
   Genes: RefSeq.1313290.3.CP005079.CDS.119485.120447.fwd or fig|1313290.3.peg.126
2. CDPethanolamine 1 alkyl 2 acylglycerol ethanolaminephosphotransferase, EC 2.7.8.1
   CDPethanolamine + 1-Alkyl-2-acylglycerol <-> CMP + 2 H+ + 1-Alkyl-2-acylglycerophosphoethanolamine  (cytosol_0)
   Genes: RefSeq.1313290.3.CP005079.CDS.119485.120447.fwd or fig|1313290.3.peg.126
Subsystem: Ether lipid metabolism

1. ATP:lipoate adenylyltransferase, EC 2.7.7.63
   ATP + Lipoate <-> PPi + Lipoyl-AMP  (cytosol_0)
   Genes: fig|1313290.3.peg.28 or fig|1313290.3.peg.27 or RefSeq.1313290.3.CP005079.CDS.22924.23832.fwd
Subsystem: Lipoic acid metabolism

1. UDP galactose:undecaprenyl-phosphate galactose phosphotransferase, EC 2.7.8.6
   UDP-galactose + Undecaprenylphosphate <-> UMP + alpha-D-Galactosyl-diphosphoundecaprenol  (cytosol_0)
   Genes: fig|1313290.3.peg.1807
Subsystem: succinoglycan biosynthesis

1. selenophosphate L seryl tRNASec selenium transferase, EC 2.9.1.1
   H+ + Selenophosphate + L-Seryl-tRNA(Sec) <-> Phosphate + L-Selenocysteinyl-tRNA(Sec)  (cytosol_0)
   Genes: fig|1313290.3.peg.1469 or fig|1313290.3.peg.1746
Subsystem: Selenocompound metabolism

1. Superoxide:superoxide oxidoreductase, EC 1.15.1.1
   2 H+ + 2 O2- -> O2 + H2O2  (cytosol_0)
   Genes: fig|1313290.3.peg.654
Subsystem: superoxide radicals degradation

1. 5,6-dihydro-5-fluorouracil amidohydrolase, EC 3.5.2.2
   H2O + 5-Fluorodihydrouracil <-> H+ + 2-Fluoro-3-ureidopropionic acid  (cytosol_0)
   Genes: RefSeq.1313290.3.CP005079.CDS.1359338.1360357.rev
2. 5'-deoxy-5-fluorocytidine aminohydrolase, EC 3.5.4.5
   H2O + H+ + 5'-Deoxy-5-fluorocytidine <-> NH3 + Doxifluridine  (cytosol_0)
   Genes: fig|1313290.3.peg.1316
Subsystem: Drug metabolism - other enzymes

1. L-Tryptophan decarboxy-lyase, EC 4.1.1.105, 4.1.1.28
   L-Tryptophan + H+ -> CO2 + Tryptamine  (cytosol_0)
   Genes: RefSeq.1313290.3.CP005079.CDS.1118479.1119903.fwd
2. 3 indol 3 ylpyruvate carboxy lyase 2 indol 3 ylacetaldehyde forming, EC 4.1.1.43, 4.1.1.74
   H+ + Indolepyruvate -> CO2 + Indoleacetaldehyde  (cytosol_0)
   Genes: RefSeq.1313290.3.CP005079.CDS.1118479.1119903.fwd
Subsystem: Tryptophan metabolism

1. GTP 7,8-8,9-dihydrolase, EC 3.5.4.16
   H2O + GTP -> Formate + H+ + 7,8-Dihydroneopterin 3'-triphosphate  (cytosol_0)
   Genes: fig|1313290.3.peg.441 or RefSeq.1313290.3.CP005079.CDS.436823.438502.rev
2. 1,4-dihydroxy-2-naphthoate octaprenyltransferase, EC 2.5.1.74
   Farnesylfarnesylgeraniol + 1-4-Dihydroxy-2-naphthoate -> 2-Demethylmenaquinol 8 + PPi + CO2  (cytosol_0)
   Genes: unknown gene
Subsystem: superpathway of chorismate metabolism

1. 6-Amino-2-oxohexanoate cyclation
   2-Oxo-6-aminocaproate -> H2O + H+ + delta1-Piperideine-2-carboxylate  (cytosol_0)
   Genes: unknown gene
2. N2 D 1 carboxylethyl L lysine NADP oxidoreductase L lysine forming, EC 1.5.1.16
   H2O + NADP + Lysopine <-> NADPH + Pyruvate + L-Lysine + H+  (cytosol_0)
   Genes: RefSeq.1313290.3.CP005079.CDS.1367893.1368666.rev or fig|1313290.3.peg.1436
Subsystem: Lysine degradation

1. trans-3-Chloro-2-propene-1-ol:NAD+ oxidoreductase, EC 1.1.1.1
   NAD + trans-3-Chloro-2-propene-1-ol <-> NADH + H+ + 3-Chloroallyl aldehyde  (cytosol_0)
   Genes: fig|1313290.3.peg.1319 or fig|1313290.3.peg.997 or fig|1313290.3.peg.996 or fig|1313290.3.peg.995
2. cis-3-Chloro-2-propene-1-ol:NAD+ oxidoreductase, EC 1.1.1.1
   NAD + cis-3-Chloro-2-propene-1-ol <-> NADH + H+ + cis-3-Chloroallyl aldehyde  (cytosol_0)
   Genes: fig|1313290.3.peg.1319 or fig|1313290.3.peg.997 or fig|1313290.3.peg.996 or fig|1313290.3.peg.995
Subsystem: Chloroalkane and chloroalkene degradation

1. carbonate hydro lyase carbon dioxide forming, EC 4.2.1.1
   H+ + H2CO3 <-> H2O + CO2  (cytosol_0)
   Genes: fig|1313290.3.peg.409 or RefSeq.1313290.3.CP005079.CDS.403776.404318.fwd
2. nitrite NADP oxidoreductase, EC 1.7.1.2, 1.7.1.3
   H2O + NADP + Nitrite <-> NADPH + H+ + Nitrate  (cytosol_0)
   Genes: fig|1313290.3.peg.1362
Subsystem: Nitrogen metabolism

1. Farnesyl diphosphate Isopentenyl diphosphate farnesyl cistransferase, EC 2.5.1.-
   Isopentenyldiphosphate + Farnesyldiphosphate -> PPi + H+ + trans,trans,cis-Geranylgeranyl diphosphate  (cytosol_0)
   Genes: fig|1313290.3.peg.194
Subsystem: rubber biosynthesis

1. dimethylallyl-diphosphate:leachianone-G 2''-dimethylallyltransferase, EC 2.5.1.71
   DMAPP + Leachianone G <-> PPi + H+ + Sophoraflavanone G  (cytosol_0)
   Genes: fig|1313290.3.peg.1400
Subsystem: sophoraflavanone G biosynthesis

1. 2 naphthylmethanol NAD oxidoreductase, EC 1.1.1.1
   NAD + (2-Naphthyl)methanol <-> NADH + H+ + 2-Naphthaldehyde  (cytosol_0)
   Genes: fig|1313290.3.peg.1319 or fig|1313290.3.peg.997 or fig|1313290.3.peg.996 or fig|1313290.3.peg.995
2. 1 hydroxymethylnaphthalene NAD oxidoreductase, EC 1.1.1.1
   NAD + 1-Naphthalenemethanol <-> NADH + H+ + 1-Naphthaldehyde  (cytosol_0)
   Genes: fig|1313290.3.peg.1319 or fig|1313290.3.peg.997 or fig|1313290.3.peg.996 or fig|1313290.3.peg.995
Subsystem: Naphthalene degradation

1. rxn11040, EC 1.1.1.343, 1.1.1.44
   NAD + 6-Phospho-D-gluconate <-> NADH + CO2 + D-Ribulose5-phosphate  (cytosol_0)
   Genes: fig|1313290.3.peg.47
Subsystem: heterolactic fermentation

1. CTP:N-methylethanolamine-phosphate cytidylyltransferase, EC 2.7.7.57
   CTP + N-Methylethanolamine phosphate <-> PPi + CDP-N-methylethanolamine  (cytosol_0)
   Genes: fig|1313290.3.peg.1260 or fig|1313290.3.peg.428 or RefSeq.1313290.3.CP005079.CDS.1196929.1197567.rev or fig|1313290.3.peg.429
Subsystem: superpathway of phospholipid biosynthesis II (plants)

1. F1 ATPase, EC 3.6.3.14, 7.1.2.2
   ADP [cytosol_0] + Phosphate [cytosol_0] + 4 H+ [extracellular_0] <-> H2O [cytosol_0] + ATP [cytosol_0] + 3 H+ [cytosol_0]
   Genes: unknown genes and fig|1313290.3.peg.1770 and unknown gene and fig|1313290.3.peg.1773 and fig|1313290.3.peg.1772 and fig|1313290.3.peg.1771 and unknown gene and fig|1313290.3.peg.1774
Subsystem: ATP biosynthesis

1. 3 hydroxy 3 4 methylpent 3 en 1 ylglutaryl CoA acetate lyase 7 methyl 3 oxooct 6 enoyl CoA forming, EC 4.1.3.26, 4.1.3.4
   3-Hydroxy-3-(4-methylpent-3-en-1-yl)glutaryl-CoA <-> Acetate + 7-Methyl-3-oxo-6-octenoyl-CoA  (cytosol_0)
   Genes: fig|1313290.3.peg.864 or RefSeq.1313290.3.CP005079.CDS.811037.811909.rev
Subsystem: Geraniol degradation

1. alanine racemase, EC 5.1.1.1
   L-Alanine <-> D-Alanine  (cytosol_0)
   Genes: fig|1313290.3.peg.206 or RefSeq.1313290.3.CP005079.CDS.195506.196474.fwd or fig|1313290.3.peg.207 or RefSeq.1313290.3.CP005079.CDS.195346.195516.fwd or RefSeq.1313290.3.CP005079.CDS.1378040.1379110.fwd or fig|1313290.3.peg.1449
2. D-AlanineD-Alanine ligase (ADP-forming), EC 6.3.2.4
   2 D-Alanine + ATP -> Ala-Ala + H+ + Phosphate + ADP  (cytosol_0)
   Genes: unknown gene
Subsystem: D-Alanine metabolism

1. Penicillin hydrolase, EC 3.5.2.6
   H2O + Penam <-> H+ + Penicilloic acid  (cytosol_0)
   Genes: RefSeq.1313290.3.CP005079.CDS.1359338.1360357.rev
Subsystem: Penicillin and cephalosporin biosynthesis

1. CTP:3-deoxy-D-manno-octulosonate cytidylyltransferase, EC 2.7.7.38
   CTP + KDO -> PPi + H+ + CMP-KDO  (cytosol_0)
   Genes: fig|1313290.3.peg.195 or RefSeq.1313290.3.CP005079.CDS.184803.185570.fwd
Subsystem: Lipopolysaccharide biosynthesis

1. D-lactate dehydrogenase, EC 1.1.-.-, 1.1.2.4, 1.1.5.-
   D-Lactate + Ubiquinone-8 -> Pyruvate + Ubiquinol-8  (cytosol_0)
   Genes: fig|1313290.3.peg.302 or fig|1313290.3.peg.1098 or fig|1313290.3.peg.1451 or RefSeq.1313290.3.CP005079.CDS.1379907.1380890.rev or RefSeq.1313290.3.CP005079.CDS.1039703.1040695.rev
Subsystem: superpathway of methylglyoxal degradation

1. dihydronicotinamide adenine dinucleotide coenzyme Q reductase, EC 1.6.5.2, 1.6.5.3, 1.6.5.9
   NADH + H+ + Ubiquinone-8 -> NAD + Ubiquinol-8  (cytosol_0)
   Genes: fig|1313290.3.peg.516
Subsystem: aerobic respiration I (cytochrome c)

1. 3-Ketolactose galactohydrolase, EC 3.2.1.23
   H2O + 3-Ketolactose <-> beta-D-Glucose + 3-Keto-beta-D-galactose  (cytosol_0)
   Genes: fig|1313290.3.peg.340 or RefSeq.1313290.3.CP005079.CDS.334689.340964.fwd
Subsystem: lactose degradation II

1. violaxanthin-neoxanthin isomerase (epoxide-opening), EC 5.3.99.9
   Violaxanthin <-> Neoxanthin  (cytosol_0)
   Genes: fig|1313290.3.peg.24 or fig|1313290.3.peg.48 or RefSeq.1313290.3.CP005079.CDS.21946.22248.rev or fig|1313290.3.peg.25
2. violaxanthin neoxanthin isomerase epoxide opening, EC 5.3.99.9
   9'-cis-Neoxanthin <-> 9-cis-Violaxanthin  (cytosol_0)
   Genes: fig|1313290.3.peg.24 or fig|1313290.3.peg.48 or RefSeq.1313290.3.CP005079.CDS.21946.22248.rev or fig|1313290.3.peg.25
Subsystem: Carotenoid biosynthesis

1. (Z)-phenylacetaldehyde-oxime hydro-lyase, EC 4.99.1.7
   (Z)-Phenylacetaldehyde oxime <-> H2O + Benzyl cyanide  (cytosol_0)
   Genes: fig|1313290.3.peg.206 or RefSeq.1313290.3.CP005079.CDS.195506.196474.fwd or fig|1313290.3.peg.207 or RefSeq.1313290.3.CP005079.CDS.195346.195516.fwd or RefSeq.1313290.3.CP005079.CDS.1378040.1379110.fwd or fig|1313290.3.peg.1449
Subsystem: Cyanoamino acid metabolism

1. Trichloroethanol:NAD+ oxidoreductase, EC 1.1.1.1
   NADH + H+ + Chloral hydrate <-> H2O + NAD + Trichloroethanol  (cytosol_0)
   Genes: fig|1313290.3.peg.1319 or fig|1313290.3.peg.997 or fig|1313290.3.peg.996 or fig|1313290.3.peg.995
Subsystem: Metabolism of xenobiotics by cytochrome P450

1. 2 mercaptoethanesulfonate acetoacetate NADP oxidoreductase decarboxylating, EC 1.8.1.5
   NADP + Acetoacetate + CoM <-> NADPH + CO2 + 2-Oxopropyl-CoM  (cytosol_0)
   Genes: RefSeq.1313290.3.CP005079.CDS.894680.895558.rev or RefSeq.1313290.3.CP005079.CDS.1143793.1144728.rev
Subsystem: propene degradation

1. CMP N acetylneuraminate alpha N acetylneuraminyl 2 3 beta D galactoside alpha 2 8 N acetylneuraminyltransferase, EC 2.4.99.8
   CMP-N-acetylneuraminate + GM3 <-> CMP + H+ + GD3  (cytosol_0)
   Genes: fig|1313290.3.peg.453
2. D Galactosyl N acetyl D galactosaminyl N acetylneuraminyl D galactosyl D glucosylceramide galactohydrolase, EC 3.2.1.23
   H2O + GM1 <-> Galactose + GM2  (cytosol_0)
   Genes: fig|1313290.3.peg.340 or RefSeq.1313290.3.CP005079.CDS.334689.340964.fwd
Subsystem: Glycosphingolipid biosynthesis - ganglio series

1. 4-Carboxymuconolactone carboxy-lyase, EC 4.1.1.44
   H+ + 4-Carboxymuconolactone -> CO2 + 3-oxoadipate-enol-lactone  (cytosol_0)
   Genes: fig|1313290.3.peg.994
Subsystem: Benzoate degradation

1. acyl coenzyme A ligase, EC 6.2.1.3
   ATP + CoA + ocdca -> PPi + AMP + H+ + strcoa  (cytosol_0)
   Genes: fig|1313290.3.peg.1604
2. acyl coenzyme A ligase, EC 6.2.1.3
   ATP + CoA + Myristic acid -> PPi + AMP + H+ + Myristoyl-CoA  (cytosol_0)
   Genes: fig|1313290.3.peg.1604
Subsystem: long-chain fatty acid activation

1. methyloxaloacetate carboxy lyase 2 oxobutanoate forming, EC 4.1.1.3
   CO2 + 2-Oxobutyrate <-> H+ + Methyloxaloacetate  (cytosol_0)
   Genes: RefSeq.1313290.3.CP005079.CDS.1131977.1132927.rev or fig|1313290.3.peg.1190
Subsystem: C5-Branched dibasic acid metabolism

1. ATP:Sedoheptulose 7-phosphate 1-phosphotransferase, EC 2.7.1.11
   ATP + Sedoheptulose7-phosphate <-> ADP + H+ + Sedoheptulose 1,7-bisphosphate  (cytosol_0)
   Genes: (RefSeq.1313290.3.CP005079.CDS.575143.576102.rev or fig|1313290.3.peg.589) or fig|1313290.3.peg.10
Subsystem: sedoheptulose bisphosphate bypass

1. dTDP-4-amino-4,6-dideoxy-D-glucose ammonia-lyase(dTDP-3-oxo-4,6-dideoxy-D-glucose-forming), EC 4.3.1.-
   dTDP-4-amino-4,6-dideoxy-D-glucose <-> NH3 + dTDP-3-oxo-4,6-dideoxy-D-glucose  (cytosol_0)
   Genes: RefSeq.1313290.3.CP005079.CDS.885597.886571.rev or fig|1313290.3.peg.948
Subsystem: Polyketide sugar unit biosynthesis

1. D glucose 6 phosphate NADP 1 oxidoreductase, EC 1.1.1.363, 1.1.1.49
   NADP + D-glucose-6-phosphate <-> NADPH + H+ + 6-phospho-D-glucono-1-5-lactone  (cytosol_0)
   Genes: fig|1313290.3.peg.46 or RefSeq.1313290.3.CP005079.CDS.44742.46169.rev
Subsystem: pentose phosphate pathway (oxidative branch) I

1. S adenosyl L methionine S adenosyl L methionine 3 amino 3 carboxypropyltransferase, EC 2.5.1.43
   3 S-Adenosyl-L-methionine <-> 4 H+ + 3 5-Methylthioadenosine + Nicotianamine  (cytosol_0)
   Genes: fig|1313290.3.peg.60
Subsystem: 2'-deoxymugineic acid phytosiderophore biosynthesis

1. Prephenate:NADP+ oxidoreductase(decarboxylating), EC 1.3.1.13
   CO2 + NADPH + p-hydroxyphenylpyruvate -> NADP + Prephenate  (cytosol_0)
   Genes: unknown gene
2. Chorismate pyruvatemutase, EC 5.4.99.5
   Prephenate -> Chorismate  (cytosol_0)
   Genes: unknown gene
Subsystem: Phenylalanine, tyrosine and tryptophan biosynthesis

1. S 3 methyl 2 oxopentanoate NAD 2 oxidoreductase CoA methylbutanoylating, EC 1.2.1.-, 1.2.1.25
   3MOP + CoA + NAD -> 2-Methylbutyryl-CoA + NADH + CO2  (cytosol_0)
   Genes: unknown gene
Subsystem: L-isoleucine degradation I

1. 4 hydroxybenzoate carboxy lyase phenol forming, EC 4.1.1.61
   Phenol + CO2 -> H+ + 4-Hydroxybenzoate  (cytosol_0)
   Genes: unknown gene
Subsystem: Aminobenzoate degradation

1. UDP N acetyl D mannosamine N acetyl beta D glucosaminyldiphosphoundecaprenol beta 1 4 N acetylmannosaminyltransferase, EC 2.4.1.187
   Undecaprenyl diphospho N-acetyl-glucosamine + UDP-N-acetyl-D-mannosamine -> N-Acetyl-beta-D-mannosaminyl-1,4-N-acetyl-D- glucosaminyldiphosphoundecaprenol + UDP  (cytosol_0)
   Genes: unknown gene
Subsystem: poly(ribitol phosphate) wall teichoic acid biosynthesis I (B. subtilis)

1. UDP N acetyl D glucosamine undecaprenyl phosphate N acetyl D glucosamine phosphotransferase, EC 2.7.8.33
   Undecaprenylphosphate + UDP-N-acetylglucosamine -> Undecaprenyl diphospho N-acetyl-glucosamine + UMP  (cytosol_0)
   Genes: unknown gene
Subsystem: enterobacterial common antigen biosynthesis

1. 4 methyl 2 oxopentanoate NAD oxidoreductase CoA mehtylpropanoylating, EC 1.2.1.25
   4MOP + CoA + NAD -> NADH + CO2 + Isovaleryl-CoA  (cytosol_0)
   Genes: unknown gene
Subsystem: L-leucine degradation I